GCF_001425355 (apachecolab/GEM-Generation-Pipeline): Nitrogen metabolism
Organism: an organism or community that the file does not name
7 reactions and 6 genes.
The model file names no subsystems; reactions are grouped by the subsystem or pathway that their identifiers have in BiGG, VMH, KEGG or MetaCyc, so a group may be only a fragment of its pathway.

- Agmatine + H2O -> N-Carbamoylputrescine + Ammonium in the cytosol. Agmatine deaminase (EC 3.5.3.12), encoded by WP_055980721.1. Rhea 18037, 18038; KEGG R01416; MetaNetX MNXR95529.
- N-Carbamoylputrescine + 2 H2O + H+ -> Bicarbonate + Ammonium + Putrescine in the cytosol. N-carbamoylputrescine amidohydrolase, encoded by WP_055980724.1. MetaNetX MNXR96483.
- Allantoin + H2O -> Allantoate + H+ in the cytosol. Allantoinase (EC 3.5.2.5), encoded by WP_055983134.1 or WP_055988474.1. Rhea 30819, 30820; MetaNetX MNXR95769.
- L-Glutamate + H2O + NAD+ <-> 2-Oxoglutarate + 2 H+ + NADH + Ammonia in the cytosol. Glutamate dehydrogenase (NAD) (EC 1.4.1.2, 1.4.1.3, 1.4.1.4), encoded by WP_055985512.1. Rhea 15133, 15134; KEGG R00243; MetaNetX MNXR100085.
- CO2 + 5,10-Methylenetetrahydrofolate + NADH + Ammonium -> Glycine + NAD+ + 5,6,7,8-Tetrahydrofolate in the cytosol. Glycine cleavage system, cytosol (EC 1.4.4.2, 1.8.1.4, 2.1.2.10), encoded by WP_055980131.1. Rhea 27758, 27759; KEGG R01221; MetaNetX MNXR100330.
- 2 H+ [periplasm] + 3 Menaquinol 8 [cytosol] + Nitrite [periplasm] -> 2 H2O [periplasm] + 3 Menaquinone 8 [cytosol] + Ammonium [periplasm]. Nitrite Reductase (Menaquinole-8, periplasm), no gene assigned. Rhea 29163, 29164; MetaNetX MNXR102065.
- H2O + 2 H+ + (-)-Ureidoglycolate -> CO2 + Glyoxylate + 2 Ammonium in the cytosol. Ureidoglycolate hydrolase (EC 3.5.1.116, 3.5.3.19), no gene assigned. Rhea 19809, 19810; KEGG R00469; MetaNetX MNXR105091.